One subsystem of AGORA2 Klebsiella pneumoniae subsp pneumoniae WGLW2, a genome-scale metabolic model of Klebsiella pneumoniae subsp pneumoniae WGLW2, version 2.01: 4 reactions and 6 genes.
Reactions are grouped by the subsystem they have in other AGORA2 strains.

1. Adenine Phosphoribosyltransferase, EC 2.4.2.7, 2.4.2.8
   Adenine + 5-Phospho-alpha-D-ribose 1-diphosphate → AMP + Diphosphate  (cytoplasm)
   Genes: HMPREF1306_RS21540 or WP_004177230.1

2. Guanine Phosphoribosyltransferase, EC 2.4.2.22, 2.4.2.7, 2.4.2.8
   Guanine + 5-Phospho-alpha-D-ribose 1-diphosphate → GMP + Diphosphate  (cytoplasm)
   Genes: HMPREF1306_RS23125 or HMPREF1306_RS22540

3. Hypoxanthine Phosphoribosyltransferase (Hypoxanthine), EC 2.4.2.8
   Hypoxanthine + 5-Phospho-alpha-D-ribose 1-diphosphate → IMP + Diphosphate  (cytoplasm)
   Genes: HMPREF1306_RS23125

4. uracil phosphoribosyltransferase, EC 2.4.2.9
   5-Phospho-alpha-D-ribose 1-diphosphate + uracil → Diphosphate + UMP  (cytoplasm)
   Genes: unknown gene and (HMPREF1306_RS09460 or WP_002913827.1)

Subsystem: Nucleotide salvage pathway